Valine, leucine, and isoleucine metabolism in Raoultella planticola ATCC 33531
Subsystem of AGORA 1.03 Raoultella planticola ATCC 33531, a genome-scale metabolic model of Raoultella planticola ATCC 33531. It holds 31 reactions and 34 genes.

1. (R)-2,3-Dihydroxy-3-methylpentanoate:NADP+ oxidoreductase (23DHMPO)
   (R)-2,3-Dihydroxy-3-methylpentanoate + NADP+ <-> (R)-3-Hydroxy-3-methyl-2-oxopentanoate + H+ + NADPH  (cytosol)
   Genes: g.242501.CDS.3 or g.242501.CDS.3

2. (S)-2-Aceto-2-hydroxybutanoate isomerase (2AHBUTI)
   (S)-2-Aceto-2-hydroxybutanoate <-> (R)-3-Hydroxy-3-methyl-2-oxopentanoate  (cytosol)
   Genes: g.242501.CDS.3 or g.242501.CDS.3

3. dihydroxy-acid dehydratase (2,3-dihydroxy-3-methylbutanoate) (DHAD1), EC 4.2.1.9
   (R)-2,3-Dihydroxy-3-methylbutanoate -> 3-methyl-2-oxobutanoate + H2O  (cytosol)
   Genes: g.242501.CDS.839 or g.242501.CDS.578

4. 3-methyl-2-oxobutanoate synthase (3MOBS)
   3-Carboxy-3-hydroxy-4-methylpentanoate + CoA + H+ <-> 3-methyl-2-oxobutanoate + Acetyl-CoA + H2O  (cytosol)
   Genes: g.242501.CDS.2145 or g.242501.CDS.789

5. 2-oxoisovalerate dehydrogenase (acylating; 3-methyl-2-oxobutanoate) (OIVD2), EC 1.2.1.25
   3-methyl-2-oxobutanoate + CoA + NAD+ -> CO2 + isobutyryl-CoA(4-) + NADH  (cytosol)

6. acyl-CoA dehydrogenase (Isobutiryl-CoA) (ACOADH2), EC 1.3.99.2
   2 isobutyryl-CoA(4-) + O2 -> 2 2-Methylprop-2-enoyl-CoA + 2 H2O  (cytosol)
   Genes: g.242501.CDS.5057 or g.242501.CDS.2784 or g.242501.CDS.3499

7. Valine Transaminase (VALTA), EC 2.6.1.42, 2.6.1.6
   2-Oxoglutarate + L-valine <-> 3-methyl-2-oxobutanoate + L-glutamate(1-)  (cytosol)
   Genes: g.242501.CDS.296

8. Valine-pyruvate aminotransferase, reversible (VPAMTr), EC 2.6.1.66
   pyruvate + L-valine <-> 3-methyl-2-oxobutanoate + L-alanine  (cytosol)
   Genes: g.242501.CDS.1779

9. Isoleucine Transaminase (ILETA), EC 2.6.1.42
   2-Oxoglutarate + L-isoleucine <-> 3-methyl-2-oxopentanoate + L-glutamate(1-)  (cytosol)
   Genes: g.242501.CDS.296

10. 2-oxoisovalerate dehydrogenase (acylating; 3-methyl-2-oxopentanoate) (OIVD3), EC 1.2.1, 1.2.1.25
   3-methyl-2-oxopentanoate + CoA + NAD+ -> 2-methylbutanoyl-CoA(4-) + CO2 + NADH  (cytosol)

11. (S)-2-methylbutanoyl-CoA:oxygen 2,3-oxidoreductase (ACOAD20), EC 1.3.99.2
   2 2-methylbutanoyl-CoA(4-) + O2 -> 2 2-methylcrotonoyl-CoA(4-) + 2 H2O  (cytosol)
   Genes: g.242501.CDS.5057 or g.242501.CDS.3499 or g.242501.CDS.2784

12. Leucine Transaminase (LEUTA), EC 2.6.1.42, 2.6.1.6, 2.6.1.67
   2-Oxoglutarate + L-leucine <-> 4-methyl-2-oxopentanoate + L-glutamate(1-)  (cytosol)
   Genes: g.242501.CDS.296

13. 2-oxoisovalerate dehydrogenase (acylating; 4-methyl-2-oxopentaoate) (OIVD1r), EC 1.2.1, 1.2.1.25
   4-methyl-2-oxopentanoate + CoA + NAD+ <-> CO2 + Isovaleryl-CoA + NADH  (cytosol)
   Genes: unknown gene

14. Dihydroxy-acid dehydratase (2,3-dihydroxy-3-methylpentanoate) (DHAD2), EC 4.2.1.9
   (R)-2,3-Dihydroxy-3-methylpentanoate -> 3-methyl-2-oxopentanoate + H2O  (cytosol)
   Genes: g.242501.CDS.578 or g.242501.CDS.839

15. 3 hydroxyisobutyrate dehydrogenase (HIBD)
   3-hydroxy-2-methylpropanoate + NAD+ -> 2-methyl-3-oxopropanoate + H+ + NADH  (cytosol)
   Genes: g.242501.CDS.3030 or g.242501.CDS.2887 or g.242501.CDS.116

16. methylmalonate-semialdehyde dehydrogenase (MMSAD1), EC 1.2.1.27
   2-methyl-3-oxopropanoate + CoA + NAD+ -> CO2 + NADH + Propanoyl-CoA  (cytosol)
   Genes: g.242501.CDS.550

17. 3-isopropylmalate dehydrogenase (EC 1.1.1.85) (IPMDr)
   3-Carboxy-2-hydroxy-4-methylpentanoate + NAD+ <-> 3-Carboxy-4-methyl-2-oxopentanoate + H+ + NADH  (cytosol)
   Genes: g.242501.CDS.642 or g.242501.CDS.642

18. 2-Oxo-4-methyl-3-carboxypentanoate decarboxylation (OMCDC), EC 1.1.1.85
   3-Carboxy-4-methyl-2-oxopentanoate + H+ -> 4-methyl-2-oxopentanoate + CO2  (cytosol)
   Genes: g.242501.CDS.642

19. 3-isopropylmalate dehydratase (IPPMIa), EC 4.2.1.33
   3-Carboxy-2-hydroxy-4-methylpentanoate <-> 2-Isopropylmaleate + H2O  (cytosol)
   Genes: g.242501.CDS.375 or g.242501.CDS.359 or (g.242501.CDS.375 and g.242501.CDS.359)

20. 2-isopropylmalate hydratase (IPPMIb), EC 4.2.1.33
   2-Isopropylmaleate + H2O <-> 3-Carboxy-3-hydroxy-4-methylpentanoate  (cytosol)
   Genes: g.242501.CDS.375 or g.242501.CDS.359 or (g.242501.CDS.375 and g.242501.CDS.359)

21. ketol-acid reductoisomerase (2,3-dihydroxy-3-methylbutanoate) (KARA1), EC 1.1.1.383, 1.1.1.86
   (R)-2,3-Dihydroxy-3-methylbutanoate + NADP+ <-> (S)-2-Acetolactate + H+ + NADPH  (cytosol)
   Genes: g.242501.CDS.3 or g.242501.CDS.3

22. 2-Acetolactate pyruvate-lyase (carboxylating) (ACLS_b), EC 2.2.1.6
   (S)-2-Acetolactate + Thiamine diphosphate <-> Hydroxy ethyl Thiamin diphosphate + pyruvate  (cytosol)
   Genes: ((g.242501.CDS.421 or g.242501.CDS.712 or g.242501.CDS.1163) and (g.242501.CDS.114 or g.242501.CDS.1020 or g.242501.CDS.1328 or g.242501.CDS.155)) or g.242501.CDS.3422

23. (S)-2-Aceto-2-hydroxybutanoate pyruvate-lyase (carboxylating) (ACHBPL)
   2-Oxobutanoate + Hydroxy ethyl Thiamin diphosphate <-> (S)-2-Aceto-2-hydroxybutanoate + Thiamine diphosphate  (cytosol)
   Genes: (g.242501.CDS.155 or g.242501.CDS.114 or g.242501.CDS.1020 or g.242501.CDS.1328) and (g.242501.CDS.421 or g.242501.CDS.712 or g.242501.CDS.1163)

24. pyruvatethiamin diphosphate acetaldehydetransferase (ACLS_a)
   H+ + pyruvate + Thiamine diphosphate -> CO2 + Hydroxy ethyl Thiamin diphosphate  (cytosol)
   Genes: g.242501.CDS.2073 or ((g.242501.CDS.1020 or g.242501.CDS.114 or g.242501.CDS.1328 or g.242501.CDS.155) and (g.242501.CDS.421 or g.242501.CDS.1163 or g.242501.CDS.712)) or g.242501.CDS.3422 or g.242501.CDS.323 or g.242501.CDS.2073

25. Lipoamide synthase (LPAMS)
   S-Acetyldihydrolipoamide + Thiamine diphosphate -> Hydroxy ethyl Thiamin diphosphate + lipoamide  (cytosol)
   Genes: g.242501.CDS.323

26. (S)-2-Acetolactate isomerase (ALACI)
   (S)-2-Acetolactate <-> 2-Oxo-3-hydroxyisovalerate  (cytosol)
   Genes: g.242501.CDS.3

27. ketol-acid reductoisomerase (2,3-dihydroxy-3-methylbutanoate) (KARA3)
   (R)-2,3-Dihydroxy-3-methylbutanoate + NADP+ <-> 2-Oxo-3-hydroxyisovalerate + H+ + NADPH  (cytosol)
   Genes: g.242501.CDS.3 or g.242501.CDS.3

28. 2-Methylacetyl-CoA thiolase (MACCOAT), EC 2.3.1.16, 2.3.1.9
   2-methylacetoacetyl-CoA(4-) + CoA -> Acetyl-CoA + Propanoyl-CoA  (cytosol)
   Genes: g.242501.CDS.3717 or g.242501.CDS.1324 or g.242501.CDS.1948 or g.242501.CDS.707

29. methylmalonate-semialdehyde dehydrogenase (propanol) (MMSAD2), EC 1.2.1.87
   CoA + NAD+ + Propanal -> H+ + NADH + Propanoyl-CoA  (cytosol)
   Genes: g.242501.CDS.3210

30. methylmalonate-semialdehyde dehydrogenase (malonic semialdehyde) (MMSAD3), EC 1.2.1, 1.2.1.18, 1.2.1.27
   CoA + 3-oxopropanoate + NAD+ -> Acetyl-CoA + CO2 + NADH  (cytosol)
   Genes: g.242501.CDS.550

31. 3-oxoacid CoA-transferase (Succinyl-CoA: acetoacetate) (OCOAT1), EC 2.8.3.5
   acetoacetate + Succinyl-CoA -> Acetoacetyl-CoA + Succinate  (cytosol)
   Genes: g.242501.CDS.3927 or g.242501.CDS.3716

Genes: g.242501.CDS.3, g.242501.CDS.2145, g.242501.CDS.789, g.242501.CDS.155, g.242501.CDS.114, g.242501.CDS.1020, g.242501.CDS.1328, g.242501.CDS.421, g.242501.CDS.712, g.242501.CDS.1163, g.242501.CDS.2073, g.242501.CDS.3422, g.242501.CDS.323, g.242501.CDS.5057, g.242501.CDS.3499, g.242501.CDS.2784, g.242501.CDS.839, g.242501.CDS.578, g.242501.CDS.3030, g.242501.CDS.2887, g.242501.CDS.116, g.242501.CDS.296, g.242501.CDS.642, g.242501.CDS.375, g.242501.CDS.359, g.242501.CDS.3717, g.242501.CDS.1324, g.242501.CDS.1948, g.242501.CDS.707, g.242501.CDS.550, g.242501.CDS.3210, g.242501.CDS.3927, g.242501.CDS.3716, g.242501.CDS.1779